One subsystem of SRR9275565.asm1 (Gibbons-Lab/2021_microbiome_course_data), a genome-scale metabolic model of an organism or community that the file does not name: 15 reactions and 14 genes.
The model file names no subsystems; reactions are grouped by the subsystem or pathway that their identifiers have in BiGG, VMH, KEGG or MetaCyc, so a group may be only a fragment of its pathway.

1. AAAN
   Acetaldehyde + Acetyl-CoA + H+ + NADH <=> S-acetoin + CoA + NAD+  (cytosol)
   Genes: k141_752_30

2. Alcohol dehydrogenase (butanol) NADP depnedent, EC 1.1.1.-, 1.1.1.1, 1.1.1.188, 1.1.1.2, 1.1.1.21
   Butanol + NADP+ => Butanal + H+ + NADPH  (cytosol)
   Genes: k141_350_14

3. Butanol synthase, EC 1.1.1.-
   Butanal + H+ + NADH <=> 1-Butanol + NAD+  (cytosol)
   Genes: k141_350_14 or k141_656_61 or k141_676_142

4. Butanol synthase (NADPH), EC 1.1.1.-, 1.1.1.1, 1.1.1.188, 1.1.1.2, 1.1.1.21
   Butanal + H+ + NADPH => 1-Butanol + NADP+  (cytosol)
   Genes: k141_350_14

5. 3-HYDROXYBUTYRATE-DEHYDROGENASE-RXN, EC 1.1.1.30
   (R)-3-Hydroxybutanoate + NAD+ <=> Acetoacetate + H+ + NADH  (cytosol)
   Genes: k141_1085_105

6. R R  butanediol dehydrogenase, EC 1.1.1.4
   R R 2 3 Butanediol + NAD+ <=> R Acetoin + H+ + NADH  (cytosol)
   Genes: k141_1194_130

7. Acetoin dehydrogenase, EC 1.1.1.303
   R Acetoin + NAD+ => Diacetyl + H+ + NADH  (cytosol)
   Genes: k141_388_41

8. ACTD_1
   Diacetyl + NADH + H+ => R Acetoin + NAD+  (cytosol)
   Genes: k141_462_49

9. SAOR
   Diacetyl + NADH + H+ => S-acetoin + NAD+  (cytosol)
   Genes: k141_462_49

10. Butyrate kinase, EC 2.7.2.7
   ATP + Butyrate (n-C4:0) <=> ADP + Butanoyl phosphate  (cytosol)
   Genes: k141_716_6

11. Phosphate butyryltransferase, EC 2.3.1.19
   Butanoyl-CoA + Phosphate <=> Butanoyl phosphate + CoA  (cytosol)
   Genes: k141_350_62 or k141_716_5

12. HCO3 equilibration reaction, EC 4.2.1.1
   CO2 + H2O <=> H+ + Bicarbonate  (cytosol)
   Genes: k141_752_44 or k141_775_5 (can also be spontaneous)

13. T2ECR
   Crotonoyl-CoA + H+ + NADPH => Butanoyl-CoA + NADP+  (cytosol)
   Genes: k141_388_181

14. BNOCA
   Butanoyl-CoA + H+ + NADPH => Butanal + CoA + NADP+  (cytosol)
   Genes: k141_350_14

15. Butyryl-coA reductase (NADH), EC 1.2.1.10, 1.2.1.57, 1.2.1.87
   Butanoyl-CoA + H+ + NADH => Butanal + CoA + NAD+  (cytosol)
   Genes: k141_350_14

Genes: k141_752_30, k141_388_41, k141_462_49, k141_350_14, k141_1085_105, k141_1194_130, k141_656_61, k141_676_142, k141_716_6, k141_752_44, k141_775_5, k141_350_62, k141_716_5, k141_388_181

Subsystem: Butanoate metabolism